Miscellaneous in Escherichia coli KTE98
Subsystem of AGORA2 Escherichia coli KTE98, a genome-scale metabolic model of Escherichia coli KTE98, version 2.01. It holds 14 reactions and 28 genes.

1. ADP:alpha-D-aldose-1-phosphate adenylyltransferase (AAPAT)
   ADP + beta-L-Aldose 1-phosphate ⇌ ADP-aldose + phosphate  (cytosol)
   Genes: WP_001090361.1

2. Amide hydrolase (AMDH)
   Amide + H2O ⇌ R total + Ammonium  (cytosol)
   Genes: A1WI_RS19415 or WP_001572166.1

3. cyclic 2,3-diphosphoglycerate synthase (CSDPGS)
   2,3-bisphosphonato-D-glycerate(5-) + ATP + H+ ⇌ ADP + Cyclic 2,3-bisphospho-D-glycerate + phosphate  (cytosol)
   Genes: WP_001219242.1 or A1WI_RS12475

4. D-Glyceraldehyde 3-phosphate phosphatase (GLYALDPP)
   L-arginine + Glyceraldehyde 3-phosphate ⇌ H+ + L-N2-(2-Carboxyethyl)arginine + phosphate  (cytosol)
   Genes: WP_000357259.1 or A1WI_RS15160

5. Carboxylic Acid Dissociation (H2CO3D), EC 4.2.1.1
   CO2 + H2O ⇌ H+ + Bicarbonate  (cytosol)
   Genes: A1WI_RS00640 or WP_000651599.1 or WP_016243352.1 or A1WI_RS20765

6. Peptidylproline Cis-Trans-Isomerase (HMR_9492), EC 5.2.1.8
   Peptidylproline-(Omega=0) ⇌ Peptidylproline-(Omega=180)  (cytosol)
   Genes: WP_000861334.1 or WP_016243342.1

7. Aminoacyl-tRNA Aminoacylhydrolase (HMR_9522), EC 3.1.1.29
   N-Substituted-Aminoacyl-tRNA + H2O → N-Substituted-Amino-Acid + tRNA  (cytosol)
   Genes: A1WI_RS18475

8. alcohol:NAD+ oxidoreductase (OHNADOR)
   2-Hydroxymethylnaphthalene + NAD+ ⇌ 2-Naphthaldehyde + H+ + NADH  (cytosol)
   Genes: WP_001058802.1 or A1WI_RS22225 or A1WI_RS06865 or A1WI_RS07815 or A1WI_RS00575 or A1WI_RS18800 or A1WI_RS17185

9. alcohol:NAD+ oxidoreductase (OHOR)
   1-Hydroxymethylnaphthalene + NAD+ ⇌ 1-Naphthaldehyde + H+ + NADH  (cytosol)
   Genes: A1WI_RS17185 or A1WI_RS00575 or A1WI_RS18800 or A1WI_RS07815 or A1WI_RS22225 or WP_001058802.1 or A1WI_RS06865

10. NAD+:peptide-diphthamide N-(ADP-D-ribosyl)transferase (PDT)
   NAD+ + Peptide diphthamide ⇌ H+ + Nicotinamide + Peptide N-(ADP-D-ribosyl)diphthamide  (cytosol)
   Genes: WP_000477811.1 or A1WI_RS21585

11. primary_alcohol:NAD+ oxidoreductase (POHNADOR)
   Primary alcohol + NAD+ ⇌ Aldehyde + H+ + NADH  (cytosol)
   Genes: A1WI_RS18800 or A1WI_RS00575 or A1WI_RS17185 or A1WI_RS06865 or A1WI_RS22225 or WP_001058802.1 or A1WI_RS07815

12. [Acetyl-CoA carboxylase] phosphate phosphohydrolase (PPH)
   [Acetyl-CoA carboxylase] phosphate + H2O ⇌ [Acetyl-CoA carboxylase] + H+ + phosphate  (cytosol)
   Genes: WP_000482901.1

13. Peroxidase (Multiple Substrates) (PRDX), EC 1.11.1.21, 1.11.1.6, 1.11.1.7
   Hydrogen peroxide + methanol → formaldehyde + 2 H2O  (cytosol)
   Genes: (A1WI_RS05375 or A1WI_RS19965 or A1WI_RS19345) or (WP_016243116.1 or A1WI_RS19965 or A1WI_RS19345)

14. Secondary_alcohol:NAD+ oxidoreductase (SOHOR)
   Secondary alcohol + NAD+ ⇌ H+ + Ketone + NADH  (cytosol)
   Genes: A1WI_RS00575 or A1WI_RS18800 or A1WI_RS17185 or A1WI_RS22225 or WP_001058802.1 or A1WI_RS06865 or A1WI_RS07815